One subsystem of Brevundimonas-naejangsanensis (paromita98/RECONSTRUCTION-OF-GENOME-SCALE-METABOLIC-MODEL), a genome-scale metabolic model of Brevundimonas naejangsanensis: 9 reactions and 1 gene.

reaction | equation | compartment | EC | gene rule | PMID
UDPglucose:D-glucose-6-phosphate 1-alpha-D-glucosyltransferase | UDP-glucose + D-glucose-6-phosphate ⇌ UDP + Trehalose 6-phosphate | cytosol | 2.4.1.15 | NZ_CP032707_1_692573_691212 | -
Trehalose-6-phosphate phosphohydrolase | H2O + Trehalose 6-phosphate → Phosphate + TRHL | cytosol | 3.1.3.12 | - | -
UDP-glucose:D-glucose-6-phosphate 1-alpha-D-glucosyltransferase | UDP-glucose + beta-D-Glucose 6-phosphate ⇌ UDP + Trehalose 6-phosphate | cytosol | 2.4.1.15 | NZ_CP032707_1_692573_691212 | -
UDPglucose:D-glucose-6-phosphate 1-alpha-D-glucosyltransferase | UDP-glucose + 6-O-phosphonato-alpha-D-glucopyranose ⇌ UDP + Trehalose 6-phosphate | cytosol | 2.4.1.15 | NZ_CP032707_1_692573_691212 | -
6-O-mycolyl-trehalose-6-phosphatase | H2O + 6-O-mycolyl-trehalose-6-phosphate-c0 → Phosphate + alpha,alpha'-Trehalose 6-mycolate | cytosol | 3.1.3.12 | - | -
6-O-cis-methoxy-mycolyl-trehalose-6-phosphatase | H2O + 6-O-cis-methoxy-mycolyl-trehalose 6-phosphate → Phosphate + trehalose-cis-methoxy-mono-mycolate | cytosol | 3.1.3.12 | - | -
6-O-trans-methoxy-mycolyl-trehalose-6-phosphatase | H2O + 6-O-trans-methoxy-mycolyl-trehalose 6-phosphate → Phosphate + trehalose-trans-methoxy-mono-mycolate | cytosol | 3.1.3.12 | - | -
6-O-cis-keto-mycolyl-trehalose-6-phosphatase | H2O + 6-O-cis-keto-mycolyl-trehalose 6-phosphate → Phosphate + trehalose-cis-keto-mono-mycolate | cytosol | 3.1.3.12 | - | -
6-O-trans-keto-mycolyl-trehalose-6-phosphatase | H2O + 6-O-trans-keto-mycolyl-trehalose 6-phosphate → Phosphate + trehalose-trans-keto-mono-mycolate | cytosol | 3.1.3.12 | - | -

Subsystem: trehalose biosynthesis I